cysteine and methionine metabolism in Caenorhabditis elegans
Subsystem of kaleta_new (LewisLabUCSD/celegans_reconciliation), a genome-scale metabolic model of Caenorhabditis elegans. It holds 29 reactions and 30 genes.

1. RXN0 2161 c (R_RXN0_2161_c), EC 6.1.1.11
   L-serine + ATP + tRNA(sec) -> Diphosphate + AMP + L-seryl-tRNA(sec)  (cytosol)
   Genes: (sars-2 [WBGene00005662]) or (sars-2 [WBGene00005662])
   Evidence: PMID 11035803
   Note: Synonyms: none
proteins: C47E12.1
citations:

2. L-seryl-tRNASec kinase (R_RXN_10038_c), EC 2.7.1.-
   ATP + L-seryl-tRNA(sec) -> ADP + O-phospho-L-seryl-tRNASec  (cytosol)
   Note: Synonyms: none
citations:

3. O-phosphoseryl-tRNASec selenium transferase (R_RXN_10039_c), EC 2.9.1.-
   Selenophosphate + O-phospho-L-seryl-tRNASec -> H2O + Diphosphate + L-Selenocysteinyl-tRNA(Sec)  (cytosol)
   Note: Synonyms: none
citations:

4. RXN0 2161 m (R_RXN0_2161_m), EC 6.1.1.11
   L-serine + ATP + tRNA(sec) -> Diphosphate + AMP + L-seryl-tRNA(sec)  (mitochondrion)
   Genes: sars-2 [WBGene00005662]
   Evidence: PMID 12529635
   Note: Synonyms: none
proteins: W03B1.4
citations:

5. 5'-methylthioadenosine phosphorylase (R_MTAP_c), EC 2.4.2.28
   5-Methylthioadenosine + Phosphate <-> 5-Methylthio-5-deoxy-D-ribose 1-phosphate + Adenine  (cytosol)
   Genes: B0228.7 [WBGene00015064]
   Note: Synonyms: none
proteins: B0228.7
citations:

6. 5-methylthioribose-1-phosphate isomerase (R_MTRI_c), EC 5.3.1.23
   5-Methylthio-5-deoxy-D-ribose 1-phosphate -> 5-Methylthio-5-deoxy-D-ribulose 1-phosphate  (cytosol)
   Genes: C01G10.9 [WBGene00007236]
   Note: Synonyms: 1-PMTR isomerase, 5-methylthio-5-deoxy-D-ribose-1-phosphate ketol-isomerase
proteins: C01G10.9
citations:

7. Methylthioribulose 1-phosphate dehydratase (R_4_2_1_109_RXN_c), EC 4.2.1.109
   5-Methylthio-5-deoxy-D-ribulose 1-phosphate -> 2,3-diketo-5-methylthio-1-phosphopentane + H2O  (cytosol)
   Genes: ZC373.5 [WBGene00013870]
   Note: Synonyms: none
proteins: ZC373.5
citations:

8. acireductone synthase (R_3_1_3_77_RXN_c), EC 3.1.3.77
   2,3-diketo-5-methylthio-1-phosphopentane + H2O -> 1,2-dihydroxy-5-(methylthio)pent-1-en-3-one + Phosphate + H+  (cytosol)
   Genes: F58H1.3 [WBGene00010286]
   Note: Synonyms: none
proteins: F58H1.3
citations:

9. Acireductone dioxygenase (Fe(2+)-requiring) (R_R147_RXN_c), EC 1.13.11.54
   1,2-dihydroxy-5-(methylthio)pent-1-en-3-one + O2 -> Formate + H+ + 2-keto-4-methylthiobutyrate  (cytosol)
   Genes: F42F12.4 [WBGene00009636]
   Note: Synonyms: none
proteins: F42F12.4
citations:

10. glutamic phenylpyruvic aminotransferase (R_RXN909_174_c), EC 2.6.1.5
   L-glutamate + 2-keto-4-methylthiobutyrate -> 2-Oxoglutarate + L-methionine  (cytosol)
   Genes: tatn-1 [WBGene00009628]
   Evidence: PMID 15338614, 17850180
   Note: Synonyms: none
proteins: F42D1.2
citations:

11. L-Cysteine:2-oxoglutarate aminotransferase (R_RXN909_114_c), EC 2.6.1.1
   2-Oxoglutarate + L-cysteine <-> Mercaptopyruvate + L-glutamate  (cytosol)
   Genes: (got-1.2 [WBGene00020146]) or (got-1.1 [WBGene00020145]) or (got-2.2 [WBGene00015778]) or (got-1.3 [WBGene00015771])
   Note: Synonyms: none
proteins: T01C8.5, T01C8.4, MONOMER909-666, C14E2.2
citations:

12. 3-mercaptopyruvate sulfurtransferase (R_RXN909_115_c), EC 2.8.1.2
   Mercaptopyruvate + Hydrogen cyanide -> H+ + Pyruvate + Thiocyanate  (cytosol)
   Genes: (mpst-7 [WBGene00011307]) or (mpst-2 [WBGene00010380]) or (mpst-4 [WBGene00017387]) or (mpst-1 [WBGene00008409])
   Note: Synonyms: none
proteins: R186.6, H12D21.4, F11G11.9, D2023.5
citations:

13. CYSDS c (R_CYSDS_c), EC 4.4.1.1
   H2O + L-cysteine <-> ammonia + H+ + Hydrogen sulfide + Pyruvate  (cytosol)
   Genes: (cth-2 [WBGene00022856]) or (cth-1 [WBGene00009048]) or (cbl-1 [WBGene00007533])
   Evidence: PMID 17676955, 16964508
   Note: Synonyms: none
proteins: ZK1127.10, F22B8.6, MONOMER909-4250
citations:

14. Cysteine synthase (R_CYSS_c), EC 2.5.1.47
   O-Acetyl-L-serine + Hydrogen sulfide <-> H+ + L-cysteine + Acetate  (cytosol)
   Genes: (cysl-1 [WBGene00007653]) or (cysl-4 [WBGene00019096]) or (cysl-2 [WBGene00010759])
   Note: Synonyms: OAS sulfhydrylase, O-acetylserine sulfhydrylase, O-acetylserine (thiol)-lyase
proteins: C17G1.7, F59A7.9, K10H10.2
citations:

15. Cysteine dioxygenase (R_CYSO_c), EC 1.13.11.20
   L-cysteine + O2 -> H+ + 3-Sulfino-L-alanine  (cytosol)
   Genes: cdo-1 [WBGene00018986]
   Note: Synonyms: none
proteins: F56F10.3
citations:

16. 3SALATAi c (R_3SALATAi_c), EC 2.6.1.1
   2-Oxoglutarate + 3-Sulfino-L-alanine -> 3-Sulfinopyruvate + L-glutamate  (cytosol)
   Genes: (got-1.2 [WBGene00020146]) or (got-1.1 [WBGene00020145]) or (got-2.2 [WBGene00015778]) or (got-1.3 [WBGene00015771])
   Note: Synonyms: none
proteins: T01C8.5, T01C8.4, MONOMER909-666, C14E2.2
citations:

17. 3SPYRSP c (R_3SPYRSP_c), EC 3.13.1
   H2O + 3-Sulfinopyruvate -> Sulfite + H+ + Pyruvate  (cytosol)
   Note: Synonyms: none
Spontaneous reaction
citations:

18. 5-methyltetrahydropteroyltriglutamate--homocysteine S-methyltransferase (R_MHPGLUT_c), EC 2.1.1.14
   L-homocysteine + 5-methyltetrahydropteroyltri-L-glutamate <-> L-methionine + tetrahydropteroyltri-L-glutamate  (cytosol)
   Note: Synonyms: Tetrahydropteroyltriglutamate methyltransferase, Methionine synthase
citations:

19. Methionine adenosyltransferase (R_METAT_c), EC 2.5.1.6
   H2O + L-methionine + ATP -> Phosphate + Diphosphate + H+ + S-Adenosyl-L-methionine  (cytosol)
   Genes: (sams-5 [WBGene00006416]) or (sams-4 [WBGene00015540]) or (sams-3 [WBGene00015538]) or (sams-1 [WBGene00008205])
   Note: Synonyms: Adomet synthetase, S-adenosylmethionine synthetase
proteins: MONOMER909-2234, MONOMER909-2258, MONOMER909-2257, C49F5.1
citations:

20. RXN 7605 c (R_RXN_7605_c), EC 2.1.1.-
   S-Adenosyl-L-methionine + 5,6,7,8-Tetrahydrofolate <-> H+ + S-Adenosyl-L-homocysteine + 5-Methyltetrahydrofolate  (cytosol)
   Note: Synonyms: none
citations:

21. Adenosylhomocysteinase (R_AHC_c), EC 3.3.1.1
   H2O + S-Adenosyl-L-homocysteine <-> L-homocysteine + Adenosine  (cytosol)
   Genes: ahcy-1 [WBGene00019322]
   Note: Synonyms: S-adenosyl-L-homocysteine hydrolase
proteins: K02F2.2
citations:

22. Cystathionine β-synthase (R_CYSTS_c), EC 4.2.1.22
   L-homocysteine + L-serine <-> L-cystathionine + H2O  (cytosol)
   Genes: (cbs-1 [WBGene00013866]) or (cbs-2 [WBGene00018783])
   Note: Synonyms: Methylcysteine synthase, beta-thionase, Serine sulfhydrase
proteins: ZC373.1, F54A3.4
citations:

23. Cystathionine γ-lyase (R_CYSTGL_c), EC 4.4.1.1
   L-cystathionine + H2O -> ammonia + H+ + L-cysteine + 2-Oxobutanoate  (cytosol)
   Genes: (cth-2 [WBGene00022856]) or (cth-1 [WBGene00009048]) or (cbl-1 [WBGene00007533])
   Evidence: PMID 17676955, 16964508
   Note: Synonyms: Cystathioninase, Cystathionase, Cysteine desulfhydrase, Cystine desulfhydrase, gamma-cystathionase, Homoserine dehydratase,                          Homoserine deaminase
proteins: ZK1127.10, F22B8.6, MONOMER909-4250
citations:

24. R146 RXN c (R_R146_RXN_c), EC 1.13.11.53
   1,2-dihydroxy-5-(methylthio)pent-1-en-3-one + O2 <-> carbon monoxide + Formate + H+ + 3-S-methylthiopropionate  (cytosol)
   Genes: F42F12.4 [WBGene00009636]
   Note: Synonyms: none
proteins: F42F12.4
citations:

25. serine O-acetyltransferase (R_SERAT_c), EC 2.3.1.30
   L-serine + Acetyl-CoA -> O-Acetyl-L-serine + CoA  (cytosol)
   Note: Synonyms: SATase, L-serine acetyltransferase, serine acetyltransferase, serine transacetylase
citations:

26. 3SPYRSP m (R_3SPYRSP_m), EC 3.13.1
   H2O + 3-Sulfinopyruvate -> Sulfite + H+ + Pyruvate  (mitochondrion)
   Note: Synonyms: none
Spontaneous reaction
citations:

27. glutamic phenylpyruvic aminotransferase (R_RXN909_174_m), EC 2.6.1.5
   L-glutamate + 2-keto-4-methylthiobutyrate -> 2-Oxoglutarate + L-methionine  (mitochondrion)
   Genes: tatn-1 [WBGene00009628]
   Evidence: PMID 15338614, 17850180
   Note: Synonyms: none
proteins: F42D1.2
citations:

28. L-Cysteine:2-oxoglutarate aminotransferase (R_RXN909_114_m), EC 2.6.1.1
   2-Oxoglutarate + L-cysteine <-> Mercaptopyruvate + L-glutamate  (mitochondrion)
   Genes: (got-2.1 [WBGene00016652]) or (got-2.2 [WBGene00015778])
   Note: Synonyms: none
proteins: C44E4.3, MONOMER909-666
citations:

29. 3SALATAi m (R_3SALATAi_m), EC 2.6.1.1
   2-Oxoglutarate + 3-Sulfino-L-alanine -> 3-Sulfinopyruvate + L-glutamate  (mitochondrion)
   Genes: (got-2.1 [WBGene00016652]) or (got-2.2 [WBGene00015778])
   Note: Synonyms: none
proteins: C44E4.3, MONOMER909-666
citations:

Genes: cbs-1, cbs-2, F42F12.4, ZC373.5, cysl-1, cysl-4, cysl-2, ahcy-1, mpst-7, mpst-2, mpst-4, mpst-1, sars-2, C01G10.9, B0228.7, cth-2, cth-1, cbl-1, cdo-1, F58H1.3, tatn-1, got-1.2, got-1.1, got-2.2, got-1.3, got-2.1, sams-5, sams-4, sams-3, sams-1